A KEGG organism pathway
Organism: Streptomyces hygroscopicus subsp. jinggangensis 5008 (Prokaryotes > Bacteria > Actinomycetota > Streptomyces)
Projected from a reference pathway through KEGG orthologs, so not all of it need apply to this organism.

Reactions:
OPC8-CoA => trans-2-Enoyl-OPC8-CoA. OPC8-CoA + FAD <=> trans-2-Enoyl-OPC8-CoA + FADH2 (R07888, EC 1.3.3.6). Catalysed by acyl-CoA oxidase: SHJG_1655.
3-Oxo-OPC8-CoA => OPC6-CoA. OPC6-CoA + Acetyl-CoA <=> CoA + 3-Oxo-OPC8-CoA (R07891, EC 2.3.1.16). Catalysed by acetyl-CoA acyltransferase: SHJG_7092, SHJG_2748.
OPC6-CoA => trans-2-Enoyl-OPC6-CoA. OPC6-CoA + FAD <=> trans-2-Enoyl-OPC6-CoA + FADH2 (R07892, EC 1.3.3.6). Catalysed by acyl-CoA oxidase: SHJG_1655.
3-Oxo-OPC6-CoA => OPC4-CoA. OPC4-CoA + Acetyl-CoA <=> CoA + 3-Oxo-OPC6-CoA (R07895, EC 2.3.1.16). Catalysed by acetyl-CoA acyltransferase: SHJG_7092, SHJG_2748.
OPC4-CoA => trans-2-Enoyl-OPC4-CoA. OPC4-CoA + FAD <=> trans-2-Enoyl-OPC4-CoA + FADH2 (R07896, EC 1.3.3.6). Catalysed by acyl-CoA oxidase: SHJG_1655.
3-Oxo-OPC4-CoA => (+)-7-Isojasmonic acid CoA. (+)-7-Isojasmonic acid CoA + Acetyl-CoA <=> CoA + 3-Oxo-OPC4-CoA (R07899, EC 2.3.1.16). Catalysed by acetyl-CoA acyltransferase: SHJG_7092, SHJG_2748.

Compounds on the reference map, across all species:
Phosphatidylcholine; (9S,13S,15Z)-12-Oxophyto-10,15-dienoate; (9Z,15Z)-(13S)-12,13-Epoxyoctadeca-9,11,15-trienoic acid; (9S,13S,15Z)-12-Oxo-10,11-dihydrophyto-15-enoate; 13(S)-HPOT; (9Z,12Z,15Z)-Octadecatrienoic acid; (-)-Jasmonic acid; 3-Hexenol; Methyl jasmonate; Stearidonic acid; Traumatic acid; Traumatin; 3-Hexenal; 12-Oxo-9(Z)-dodecenoic acid; 13(S)-HOT; (+)-7-Isojasmonic acid; (+)-7-Isomethyljasmonate; Etherolenic acid; Colnelenic acid; 9(S)-HPOT; 9-Oxononanoic acid; 3,6-Nonadienal; 9,10-EOT; 10-OPDA; 9(S)-HOT; OPC8-CoA; trans-2-Enoyl-OPC8-CoA; 3-Oxo-OPC8-CoA; OPC6-CoA; trans-2-Enoyl-OPC6-CoA; 3-Oxo-OPC6-CoA; OPC4-CoA; trans-2-Enoyl-OPC4-CoA; 3-Oxo-OPC4-CoA; (+)-7-Isojasmonic acid CoA; 2(R)-HPOT; 2(R)-HOT; Heptadecatrienal; Norlinolenic acid; Volicitin; 17-Hydroxylinolenic acid; (3Z)-Hex-3-en-1-yl acetate; 9-Hydroxy-12-oxo-10(E),15(Z)-octadecadienoic acid; 9-Hydroxy-12-oxo-15(Z)-octadecenoic acid

This pathway is alpha-Linolenic acid metabolism - Streptomyces hygroscopicus subsp. jinggangensis 5008.
KEGG pathway shy00592
Class: Metabolism > Lipid metabolism
